One subsystem of AGORA2 Clostridium sp ATCC 29733, a genome-scale metabolic model of Clostridium sp ATCC 29733, version 2.01: 3 reactions and 3 genes.

- ATP + L-proline + tRNA(Pro) => AMP + Diphosphate + L-Prolyl-tRNA(Pro) in the cytosol. Prolyl-tRNA synthetase (EC 6.1.1.15), encoded by HMPREF0262_RS11060.
- L-Glutamyl-tRNA(Glu) + H+ + NADPH => L-Glutamate 1-semialdehyde + NADP+ + tRNA (Glu) in the cytosol. glutamyl-tRNA reductase (EC 1.2.1.70), encoded by HMPREF0262_RS07730.
- ATP + L-glutamate + tRNA (Glu) => AMP + L-Glutamyl-tRNA(Glu) + Diphosphate in the cytosol. Glutamyl-tRNA synthetase (EC 6.1.1.17), encoded by HMPREF0262_RS10690 or HMPREF0262_RS10690.

Subsystem: tRNA Charging